One subsystem of AGORA2 Escherichia coli KTE57, a genome-scale metabolic model of Escherichia coli KTE57, version 2.01: 26 reactions and 48 genes.

- Citrate ⇌ cis-Aconitate + H2O in the cytosol. aconitase (half-reaction A, Citrate hydro-lyase) (EC 4.2.1.3), encoded by A1SM_RS21300 or ((A1SM_RS10600 or WP_001556938.1) and A1SM_RS10600).
- cis-Aconitate + H2O ⇌ Isocitrate in the cytosol. aconitase (half-reaction B, Isocitrate hydro-lyase) (EC 4.2.1.3), encoded by A1SM_RS21300 or ((WP_001556938.1 or A1SM_RS10600) and A1SM_RS10600).
- Isocitrate + NAD+ → 2-Oxoglutarate + CO2 + NADH in the cytosol. isocitrate dehydrogenase NAD irreversible, no gene assigned.
- 2-Oxoglutarate + H+ + Thiamine diphosphate → 3-Carboxy-1-hydroxypropyl-ThPP + CO2 in the cytosol. 2-oxoglutarate dehydrogenase (EC 1.2.4.2), encoded by 1182664.3.2112_11.peg or 1182664.3.2113_12.peg or 1182664.3.53_11.peg or 1182664.3.534_13.peg or 1182664.3.54_12.peg or 1182664.3.55_13.peg.
- 3-Carboxy-1-hydroxypropyl-ThPP + lipoamide ⇌ S-Succinyldihydrolipoamide + Thiamine diphosphate in the cytosol. 3-Carboxy-1-hydroxypropyl-ThPP:lipoamide (EC 1.2.4.2), encoded by 1182664.3.2112_11.peg or 1182664.3.2113_12.peg or 1182664.3.53_11.peg or 1182664.3.534_13.peg or 1182664.3.54_12.peg or 1182664.3.55_13.peg.
- Isocitrate + NADP+ → 2-Oxoglutarate + CO2 + NADPH in the cytosol. Isocitrate Dehydrogenase (NADP) (EC 1.1.1.42), encoded by 1182664.3.2511_7.peg or 1182664.3.2535_7.peg.
- Isocitrate → glyoxylate + Succinate in the cytosol. Isocitrate lyase (EC 4.1.3.1), encoded by 1182664.3.6_41.peg.
- FAD + Succinate → FADH2 + Fumarate in the cytosol. succinate dehydrogenase, no gene assigned.
- Fumarate + Menaquinol 8 → Menaquinone 8 + Succinate in the cytosol. fumarate reductase (EC 1.3.99.1), encoded by 1182664.3.175_26.peg or 1182664.3.176_24.peg or 1182664.3.177_23.peg.
- L-malate + Menaquinone 8 → Menaquinol 8 + Oxaloacetate in the cytosol. Malate dehydrogenase (menaquinone 8 as acceptor) (EC 1.1.5.4), encoded by 1182664.3.3833_40.peg.
- L-malate + NAD+ ⇌ H+ + NADH + Oxaloacetate in the cytosol. Malate Dehydrogenase (EC 1.1.1.299, 1.1.1.37), encoded by 1182664.3.1038_38.peg or 1182664.3.2184_38.peg or 1182664.3.59_38.peg or 1182664.3.808_38.peg.
- ITP(3-) + Oxaloacetate → CO2 + IDP(3-) + Phosphoenolpyruvate in the cytosol. ITP oxaloacetate carboxy lyase adding ITP phosphoenolpyruvate forming, irreversible, encoded by WP_000050148.1 or A1SM_RS02210.
- Citrate + CoA + H+ ⇌ Acetyl-CoA + H2O + Oxaloacetate in the cytosol. Oxaloacetate synthase, reversible (EC 2.3.3.1, 2.3.3.3, 4.1.3.7), encoded by 1182664.3.2107.peg.
- ATP + Oxaloacetate → ADP + CO2 + Phosphoenolpyruvate in the cytosol. phosphoenolpyruvate carboxykinase (EC 4.1.1.49), encoded by A1SM_RS03440.
- Menaquinone 8 + Succinate → Fumarate + Menaquinol 8 in the cytosol. succinate dehydrogenase (irreversible) (menaquinone8), encoded by 1182664.3.2108_29.peg or 1182664.3.2109_33.peg.
- 2-Demethylmenaquinol 8 + Fumarate → 2-Demethylmenaquinone 8 + Succinate in the cytosol. fumarate reductase (EC 1.3.99.1), encoded by 1182664.3.175_26.peg or 1182664.3.176_24.peg or 1182664.3.177_23.peg.
- Ubiquinone-8 + Succinate → Fumarate + Ubiquinol-8 in the cytosol. succinate dehydrogenase (irreversible) (EC 1.3.5.2), encoded by 1182664.3.2108_29.peg or 1182664.3.2109_33.peg.
- Fumarate + Ubiquinol-8 → Ubiquinone-8 + Succinate in the cytosol. fumarate reductase (EC 1.3.99.1), no gene assigned.
- ATP + CoA + Succinate ⇌ ADP + phosphate + Succinyl-CoA in the cytosol. succinyl-CoA synthetase (ADP-forming) (EC 6.2.1.5), encoded by 1182664.3.2114_21.peg or 1182664.3.2115_20.peg or 1182664.3.56_21.peg or 1182664.3.57_20.peg.
- dihydrolipoamide + Succinyl-CoA → S-Succinyldihydrolipoamide + CoA in the cytosol. succinyl-CoA:enzyme N6-(dihydrolipoyl)lysine S-succinyltransferase, irreversible, encoded by 1182664.3.2112_11.peg or 1182664.3.2113_12.peg or 1182664.3.53_11.peg or 1182664.3.534_13.peg or 1182664.3.54_12.peg or 1182664.3.55_13.peg.
- Fumarate + H2O ⇌ L-malate in the cytosol. Fumarase (EC 4.2.1.2), encoded by 1182664.3.142_34.peg or 1182664.3.161_36.peg or 1182664.3.3053_36.peg or 1182664.3.3054_34.peg.
- FAD + L-malate → FADH2 + Oxaloacetate in the cytosol. (S)-Malate:FAD oxidoreductase, irreversible, encoded by A1SM_RS05755 or WP_001539011.1.
- L-malate + Ubiquinone-8 → Oxaloacetate + Ubiquinol-8 in the cytosol. Malate dehydrogenase (ubiquinone 8 as acceptor) (EC 1.1.5.4), encoded by 1182664.3.3833_40.peg.
- L-malate + NAD+ → CO2 + NADH + Pyruvate in the cytosol. malic enzyme (NAD) (EC 1.1.1.38), encoded by WP_000433460.1 or A1SM_RS09855.
- Citrate → Acetate + Oxaloacetate in the cytosol. Citrate Lyase (EC 4.1.3.6), encoded by A1SM_RS14270 or A1SM_RS14275 or A1SM_RS14265.
- FADH2 + Ubiquinone-8 ⇌ FAD + Ubiquinol-8 in the cytosol. succinate dehyrdogenase (EC 1.3.99.1), encoded by ((WP_000775540.1 or A1SM_RS22950 or A1SM_RS13820) and (A1SM_RS13815 or A1SM_RS22955)) or A1SM_RS13830 or A1SM_RS13825.

Genes: 1182664.3.2112_11.peg, 1182664.3.2113_12.peg, 1182664.3.53_11.peg, 1182664.3.534_13.peg, 1182664.3.54_12.peg, 1182664.3.55_13.peg, A1SM_RS21300, A1SM_RS10600, WP_001556938.1, A1SM_RS14270, A1SM_RS14275, A1SM_RS14265, 1182664.3.175_26.peg, 1182664.3.176_24.peg, 1182664.3.177_23.peg, 1182664.3.142_34.peg, 1182664.3.161_36.peg, 1182664.3.3053_36.peg, 1182664.3.3054_34.peg, 1182664.3.2511_7.peg, 1182664.3.2535_7.peg, 1182664.3.6_41.peg, A1SM_RS05755, WP_001539011.1, 1182664.3.1038_38.peg, 1182664.3.2184_38.peg, 1182664.3.59_38.peg, 1182664.3.808_38.peg, 1182664.3.3833_40.peg, WP_000433460.1, A1SM_RS09855, WP_000050148.1, A1SM_RS02210, 1182664.3.2107.peg, A1SM_RS03440, WP_000775540.1, A1SM_RS22950, A1SM_RS13820, A1SM_RS13815, A1SM_RS22955, A1SM_RS13830, A1SM_RS13825, 1182664.3.2108_29.peg, 1182664.3.2109_33.peg, 1182664.3.2114_21.peg, 1182664.3.2115_20.peg, 1182664.3.56_21.peg, 1182664.3.57_20.peg

Subsystem: Citric acid cycle